One subsystem of Mycobacterium_fortuitum_subsp_fortuitum_DSM_46621 (opencobra/cobratoolbox), a genome-scale metabolic model of Mycolicibacterium fortuitum: 146 reactions and 104 genes (part 2 of 2).

- proton + Nicotinamide adenine dinucleotide phosphate - reduced + 8-methyl-3-oxo-decanoyl-ACP <=> Nicotinamide adenine dinucleotide phosphate + 8-methyl-3-hydroxy-decanoyl-ACP in the cytosol. 8-methyl-3-oxo-decanoyl-ACPNADP+ oxidoreductase, encoded by g.25575.CDS.4111 or g.25575.CDS.5756 or g.25575.CDS.4013 or g.25575.CDS.3083 or g.25575.CDS.623 or g.25575.CDS.1924 or g.25575.CDS.887 or g.25575.CDS.2454 or g.25575.CDS.5337 or g.25575.CDS.5067 or g.25575.CDS.5368 or g.25575.CDS.185 or g.25575.CDS.781 or g.25575.CDS.4676 or g.25575.CDS.4632 or g.25575.CDS.4703 or g.25575.CDS.183 or g.25575.CDS.1903 or g.25575.CDS.4115 or g.25575.CDS.2130 or g.25575.CDS.358 or g.25575.CDS.3310 or g.25575.CDS.5605 or g.25575.CDS.1383 or g.25575.CDS.742 or g.25575.CDS.1367 or g.25575.CDS.2491 or g.25575.CDS.115 or g.25575.CDS.1013 or g.25575.CDS.3174 or g.25575.CDS.2440 or g.25575.CDS.257 or g.25575.CDS.3102 or g.25575.CDS.3515 or g.25575.CDS.5561 or g.25575.CDS.3979 or g.25575.CDS.1457 or g.25575.CDS.4531 or g.25575.CDS.5470 or g.25575.CDS.5928 or g.25575.CDS.835 or g.25575.CDS.3720 or g.25575.CDS.3512 or g.25575.CDS.4971.
- 8-methyl-3-hydroxy-decanoyl-ACP => Water + 8-methyl-trans-dec-2-enoyl-ACP in the cytosol. 8-methyl-3-hydroxy-decanoyl-ACP hydro-lyase, encoded by unknown gene.
- proton + Nicotinamide adenine dinucleotide phosphate - reduced + 8-methyl-trans-dec-2-enoyl-ACP => Nicotinamide adenine dinucleotide phosphate + 8-methyl-decanoyl-ACP in the cytosol. 8mtdec2eACP[c][e]:nad[c]P+ oxidoreductase (A-specific), encoded by g.25575.CDS.1115 or g.25575.CDS.3561 or g.25575.CDS.785.
- proton + Malonyl-[acyl-carrier protein] + 8-methyl-decanoyl-ACP => carbon dioxide + acyl carrier protein + 10-methyl-3-oxo-dodecanoyl-ACP in the cytosol. 8-methyl-decanoyl-ACPmalonyl-[acyl-carrier-protein] C-acyltransferase (decarboxylating), encoded by (g.25575.CDS.2953 or g.25575.CDS.3606 or g.25575.CDS.2856) and g.25575.CDS.1278.
- proton + Nicotinamide adenine dinucleotide phosphate - reduced + 10-methyl-3-oxo-dodecanoyl-ACP <=> Nicotinamide adenine dinucleotide phosphate + 10-methyl-3-hydroxy-dodecanoyl-ACP in the cytosol. 10-methyl-3-oxo-dodecanoyl-ACPNADP+ oxidoreductase, encoded by g.25575.CDS.5067 or g.25575.CDS.185 or g.25575.CDS.5368 or g.25575.CDS.2454 or g.25575.CDS.887 or g.25575.CDS.5337 or g.25575.CDS.623 or g.25575.CDS.4013 or g.25575.CDS.3083 or g.25575.CDS.1924 or g.25575.CDS.5756 or g.25575.CDS.4111 or g.25575.CDS.4115 or g.25575.CDS.1903 or g.25575.CDS.3310 or g.25575.CDS.5605 or g.25575.CDS.358 or g.25575.CDS.2130 or g.25575.CDS.4703 or g.25575.CDS.183 or g.25575.CDS.4632 or g.25575.CDS.4676 or g.25575.CDS.781 or g.25575.CDS.257 or g.25575.CDS.2440 or g.25575.CDS.3102 or g.25575.CDS.115 or g.25575.CDS.3174 or g.25575.CDS.1013 or g.25575.CDS.1367 or g.25575.CDS.2491 or g.25575.CDS.742 or g.25575.CDS.1383 or g.25575.CDS.3720 or g.25575.CDS.835 or g.25575.CDS.3512 or g.25575.CDS.4971 or g.25575.CDS.5928 or g.25575.CDS.4531 or g.25575.CDS.5470 or g.25575.CDS.5561 or g.25575.CDS.3515 or g.25575.CDS.3979 or g.25575.CDS.1457.
- 10-methyl-3-hydroxy-dodecanoyl-ACP => Water + 10-methyl-trans-dodec-2-enoyl-ACP in the cytosol. 10-methyl-3-hydroxy-dodecanoyl-ACP hydro-lyase, encoded by unknown gene.
- proton + Nicotinamide adenine dinucleotide phosphate - reduced + 10-methyl-trans-dodec-2-enoyl-ACP => Nicotinamide adenine dinucleotide phosphate + 10-methyl-dodecanoyl-ACP in the cytosol. 10mtddec2eACP[c][e]:nad[c]P+ oxidoreductase (A-specific), encoded by g.25575.CDS.785 or g.25575.CDS.1115 or g.25575.CDS.3561.
- Nicotinamide adenine dinucleotide - reduced + proton + 10-methyl-trans-dodec-2-enoyl-ACP => Nicotinamide adenine dinucleotide + 10-methyl-dodecanoyl-ACP in the cytosol. 10-methyl-trans-dodec-2-enoyl-ACPNAD+ oxidoreductase (A-specific), encoded by g.25575.CDS.172.
- Nicotinamide adenine dinucleotide - reduced + proton + 8-methyl-trans-dec-2-enoyl-ACP => Nicotinamide adenine dinucleotide + 8-methyl-decanoyl-ACP in the cytosol. 8-methyl-trans-dec-2-enoyl-ACPNAD+ oxidoreductase (A-specific), encoded by g.25575.CDS.172.
- Nicotinamide adenine dinucleotide - reduced + proton + 6-methyl-trans-oct-2-enoyl-ACP => Nicotinamide adenine dinucleotide + 6-methyl-octanoyl-ACP in the cytosol. 6-methyl-trans-oct-2-enoyl-ACPNAD+ oxidoreductase (A-specific), encoded by g.25575.CDS.172.
- Nicotinamide adenine dinucleotide - reduced + proton + 4-methyl-trans-hex-2-enoyl-ACP => Nicotinamide adenine dinucleotide + 4-methyl-hexanoyl-ACP in the cytosol. 4-methyl-trans-hex-2-enoyl-ACPNAD+ oxidoreductase (A-specific), encoded by g.25575.CDS.172.
- proton + Malonyl-[acyl-carrier protein] + 4-methyl-pentanoyl-ACP => carbon dioxide + acyl carrier protein + 6-methyl-3-oxo-heptanoyl-ACP in the cytosol. 4-methyl-pentanoyl-ACPmalonyl-[acyl-carrier-protein] C-acyltransferase (decarboxylating), encoded by g.25575.CDS.1278 and (g.25575.CDS.2953 or g.25575.CDS.3606 or g.25575.CDS.2856).
- proton + Nicotinamide adenine dinucleotide phosphate - reduced + 6-methyl-3-oxo-heptanoyl-ACP <=> Nicotinamide adenine dinucleotide phosphate + 6-methyl-3-hydroxy-heptanoyl-ACP in the cytosol. 6-methyl-3-oxo-heptanoyl-ACPNADP+ oxidoreductase, encoded by g.25575.CDS.887 or g.25575.CDS.2454 or g.25575.CDS.5337 or g.25575.CDS.5067 or g.25575.CDS.5368 or g.25575.CDS.185 or g.25575.CDS.4111 or g.25575.CDS.5756 or g.25575.CDS.4013 or g.25575.CDS.623 or g.25575.CDS.3083 or g.25575.CDS.1924 or g.25575.CDS.4703 or g.25575.CDS.183 or g.25575.CDS.1903 or g.25575.CDS.4115 or g.25575.CDS.2130 or g.25575.CDS.358 or g.25575.CDS.5605 or g.25575.CDS.3310 or g.25575.CDS.781 or g.25575.CDS.4676 or g.25575.CDS.4632 or g.25575.CDS.115 or g.25575.CDS.1013 or g.25575.CDS.3174 or g.25575.CDS.2440 or g.25575.CDS.257 or g.25575.CDS.3102 or g.25575.CDS.1383 or g.25575.CDS.742 or g.25575.CDS.1367 or g.25575.CDS.2491 or g.25575.CDS.5928 or g.25575.CDS.835 or g.25575.CDS.3720 or g.25575.CDS.4971 or g.25575.CDS.3512 or g.25575.CDS.3515 or g.25575.CDS.5561 or g.25575.CDS.3979 or g.25575.CDS.1457 or g.25575.CDS.4531 or g.25575.CDS.5470.
- proton + Malonyl-[acyl-carrier protein] + Butyryl-ACP (n-C4:0ACP) => carbon dioxide + acyl carrier protein + 3-Oxohexanoyl-[acyl-carrier protein] in the cytosol. 3-oxoacyl-[acyl-carrier-protein] synthase (n-C6:0) (EC 2.3.1.86), encoded by (g.25575.CDS.2856 or g.25575.CDS.2953 or g.25575.CDS.3606) and g.25575.CDS.1278.
- proton + Nicotinamide adenine dinucleotide phosphate - reduced + 3-Oxohexanoyl-[acyl-carrier protein] <=> Nicotinamide adenine dinucleotide phosphate + (R)-3-Hydroxyhexanoyl-[acyl-carrier protein] in the cytosol. 3-oxoacyl-[acyl-carrier-protein] reductase (n-C6:0) (EC 1.1.1.100, 2.3.1.-, 2.3.1.85), encoded by g.25575.CDS.5928 or g.25575.CDS.835 or g.25575.CDS.3720 or g.25575.CDS.3512 or g.25575.CDS.4971 or g.25575.CDS.3979 or g.25575.CDS.3515 or g.25575.CDS.5561 or g.25575.CDS.1457 or g.25575.CDS.4531 or g.25575.CDS.5470 or g.25575.CDS.115 or g.25575.CDS.1013 or g.25575.CDS.3174 or g.25575.CDS.2440 or g.25575.CDS.257 or g.25575.CDS.3102 or g.25575.CDS.1383 or g.25575.CDS.742 or g.25575.CDS.1367 or g.25575.CDS.2491 or g.25575.CDS.4703 or g.25575.CDS.183 or g.25575.CDS.1903 or g.25575.CDS.4115 or g.25575.CDS.2130 or g.25575.CDS.358 or g.25575.CDS.3310 or g.25575.CDS.5605 or g.25575.CDS.781 or g.25575.CDS.4676 or g.25575.CDS.4632 or g.25575.CDS.887 or g.25575.CDS.2454 or g.25575.CDS.5337 or g.25575.CDS.5067 or g.25575.CDS.185 or g.25575.CDS.5368 or g.25575.CDS.4111 or g.25575.CDS.5756 or g.25575.CDS.623 or g.25575.CDS.4013 or g.25575.CDS.3083 or g.25575.CDS.1924.
- proton + Malonyl-[acyl-carrier protein] + 6-methyl-heptanoyl-ACP => carbon dioxide + acyl carrier protein + 8-methyl-3-oxo-nonanoyl-ACP in the cytosol. 6-methyl-heptanoyl-ACPmalonyl-[acyl-carrier-protein] C-acyltransferase (decarboxylating), encoded by (g.25575.CDS.2856 or g.25575.CDS.3606 or g.25575.CDS.2953) and g.25575.CDS.1278.
- proton + Nicotinamide adenine dinucleotide phosphate - reduced + 8-methyl-3-oxo-nonanoyl-ACP <=> Nicotinamide adenine dinucleotide phosphate + 8-methyl-3-hydroxy-nonanoyl-ACP in the cytosol. 8-methyl-3-oxo-nonanoyl-ACPNADP+ oxidoreductase, encoded by g.25575.CDS.1903 or g.25575.CDS.4115 or g.25575.CDS.2130 or g.25575.CDS.358 or g.25575.CDS.5605 or g.25575.CDS.3310 or g.25575.CDS.4703 or g.25575.CDS.183 or g.25575.CDS.4676 or g.25575.CDS.4632 or g.25575.CDS.781 or g.25575.CDS.5067 or g.25575.CDS.5368 or g.25575.CDS.185 or g.25575.CDS.887 or g.25575.CDS.2454 or g.25575.CDS.5337 or g.25575.CDS.3083 or g.25575.CDS.4013 or g.25575.CDS.623 or g.25575.CDS.1924 or g.25575.CDS.4111 or g.25575.CDS.5756 or g.25575.CDS.835 or g.25575.CDS.3720 or g.25575.CDS.4971 or g.25575.CDS.3512 or g.25575.CDS.5928 or g.25575.CDS.4531 or g.25575.CDS.5470 or g.25575.CDS.5561 or g.25575.CDS.3515 or g.25575.CDS.3979 or g.25575.CDS.1457 or g.25575.CDS.2440 or g.25575.CDS.257 or g.25575.CDS.3102 or g.25575.CDS.115 or g.25575.CDS.1013 or g.25575.CDS.3174 or g.25575.CDS.1367 or g.25575.CDS.2491 or g.25575.CDS.1383 or g.25575.CDS.742.
- proton + Malonyl-[acyl-carrier protein] + Hexanoyl-ACP (n-C6:0ACP) => carbon dioxide + acyl carrier protein + 3-Oxooctanoyl-[acyl-carrier protein] in the cytosol. 3-oxoacyl-[acyl-carrier-protein] synthase (n-C8:0) (EC 2.3.1.86), encoded by g.25575.CDS.1278 and (g.25575.CDS.3606 or g.25575.CDS.2953 or g.25575.CDS.2856).
- proton + Nicotinamide adenine dinucleotide phosphate - reduced + 3-Oxooctanoyl-[acyl-carrier protein] <=> Nicotinamide adenine dinucleotide phosphate + (R)-3-Hydroxyoctanoyl-[acyl-carrier protein] in the cytosol. 3-oxoacyl-[acyl-carrier-protein] reductase (n-C8:0) (EC 1.1.1.100, 2.3.1.-, 2.3.1.85), encoded by g.25575.CDS.3102 or g.25575.CDS.2440 or g.25575.CDS.257 or g.25575.CDS.1013 or g.25575.CDS.3174 or g.25575.CDS.115 or g.25575.CDS.2491 or g.25575.CDS.1367 or g.25575.CDS.1383 or g.25575.CDS.742 or g.25575.CDS.3512 or g.25575.CDS.4971 or g.25575.CDS.835 or g.25575.CDS.3720 or g.25575.CDS.5928 or g.25575.CDS.5470 or g.25575.CDS.4531 or g.25575.CDS.1457 or g.25575.CDS.5561 or g.25575.CDS.3515 or g.25575.CDS.3979 or g.25575.CDS.5368 or g.25575.CDS.185 or g.25575.CDS.5067 or g.25575.CDS.5337 or g.25575.CDS.887 or g.25575.CDS.2454 or g.25575.CDS.1924 or g.25575.CDS.3083 or g.25575.CDS.4013 or g.25575.CDS.623 or g.25575.CDS.4111 or g.25575.CDS.5756 or g.25575.CDS.358 or g.25575.CDS.2130 or g.25575.CDS.3310 or g.25575.CDS.5605 or g.25575.CDS.1903 or g.25575.CDS.4115 or g.25575.CDS.183 or g.25575.CDS.4703 or g.25575.CDS.4676 or g.25575.CDS.4632 or g.25575.CDS.781.
- proton + Malonyl-[acyl-carrier protein] + 8-methyl-nonanoyl-ACP => carbon dioxide + acyl carrier protein + 10-methyl-3-oxo-undecanoyl-ACP in the cytosol. 8-methyl-nonanoyl-ACPmalonyl-[acyl-carrier-protein] C-acyltransferase (decarboxylating), encoded by g.25575.CDS.1278 and (g.25575.CDS.2856 or g.25575.CDS.2953 or g.25575.CDS.3606).
- proton + Nicotinamide adenine dinucleotide phosphate - reduced + 10-methyl-3-oxo-undecanoyl-ACP <=> Nicotinamide adenine dinucleotide phosphate + 10-methyl-3-hydroxy-undecanoyl-ACP in the cytosol. 10-methyl-3-oxo-undecanoyl-ACPNADP+ oxidoreductase, encoded by g.25575.CDS.1367 or g.25575.CDS.2491 or g.25575.CDS.1383 or g.25575.CDS.742 or g.25575.CDS.2440 or g.25575.CDS.257 or g.25575.CDS.3102 or g.25575.CDS.115 or g.25575.CDS.1013 or g.25575.CDS.3174 or g.25575.CDS.4531 or g.25575.CDS.5470 or g.25575.CDS.5561 or g.25575.CDS.3515 or g.25575.CDS.3979 or g.25575.CDS.1457 or g.25575.CDS.835 or g.25575.CDS.3720 or g.25575.CDS.3512 or g.25575.CDS.4971 or g.25575.CDS.5928 or g.25575.CDS.3083 or g.25575.CDS.4013 or g.25575.CDS.623 or g.25575.CDS.1924 or g.25575.CDS.4111 or g.25575.CDS.5756 or g.25575.CDS.5067 or g.25575.CDS.5368 or g.25575.CDS.185 or g.25575.CDS.887 or g.25575.CDS.2454 or g.25575.CDS.5337 or g.25575.CDS.4676 or g.25575.CDS.4632 or g.25575.CDS.781 or g.25575.CDS.1903 or g.25575.CDS.4115 or g.25575.CDS.2130 or g.25575.CDS.358 or g.25575.CDS.3310 or g.25575.CDS.5605 or g.25575.CDS.4703 or g.25575.CDS.183.
- proton + Malonyl-[acyl-carrier protein] + Acetyl-ACP => carbon dioxide + acyl carrier protein + Acetoacetyl-ACP in the cytosol. beta-ketoacyl-ACP synthase (EC 2.3.1.-, 2.3.1.179, 2.3.1.180), encoded by g.25575.CDS.1278 and (g.25575.CDS.2856 or g.25575.CDS.2953 or g.25575.CDS.3606).
- proton + Nicotinamide adenine dinucleotide phosphate - reduced + Acetoacetyl-ACP <=> Nicotinamide adenine dinucleotide phosphate + (3R)-3-Hydroxyacyl-[acyl-carrier protein] in the cytosol. 3-oxoacyl-[acyl-carrier-protein] reductase (n-C4:0) (EC 1.1.1.100), encoded by g.25575.CDS.4676 or g.25575.CDS.4632 or g.25575.CDS.781 or g.25575.CDS.1903 or g.25575.CDS.4115 or g.25575.CDS.358 or g.25575.CDS.2130 or g.25575.CDS.5605 or g.25575.CDS.3310 or g.25575.CDS.4703 or g.25575.CDS.183 or g.25575.CDS.4013 or g.25575.CDS.3083 or g.25575.CDS.623 or g.25575.CDS.1924 or g.25575.CDS.4111 or g.25575.CDS.5756 or g.25575.CDS.5067 or g.25575.CDS.5368 or g.25575.CDS.185 or g.25575.CDS.887 or g.25575.CDS.2454 or g.25575.CDS.5337 or g.25575.CDS.4531 or g.25575.CDS.5470 or g.25575.CDS.5561 or g.25575.CDS.3515 or g.25575.CDS.3979 or g.25575.CDS.1457 or g.25575.CDS.835 or g.25575.CDS.3720 or g.25575.CDS.4971 or g.25575.CDS.3512 or g.25575.CDS.5928 or g.25575.CDS.1367 or g.25575.CDS.2491 or g.25575.CDS.1383 or g.25575.CDS.742 or g.25575.CDS.2440 or g.25575.CDS.257 or g.25575.CDS.3102 or g.25575.CDS.115 or g.25575.CDS.1013 or g.25575.CDS.3174.
- 2 proton + Nicotinamide adenine dinucleotide phosphate - reduced + Malonyl-[acyl-carrier protein] + Myristoyl-ACP (n-C14:0ACP) => carbon dioxide + Nicotinamide adenine dinucleotide phosphate + acyl carrier protein + R-3-hydroxypalmitoyl-[acyl-carrier protein] in the cytosol. 3-hydroxy-palmetoyl-ACP synthesis, no gene assigned.
- proton + Nicotinamide adenine dinucleotide phosphate - reduced + trans-Dec-2-enoyl-[acyl-carrier protein] => Nicotinamide adenine dinucleotide phosphate + Decanoyl-ACP (n-C10:0ACP) in the cytosol. enoyl-[acyl-carrier-protein] reductase (NADPH) (n-C10:0) (EC 2.3.1.86), encoded by g.25575.CDS.785 or g.25575.CDS.1115 or g.25575.CDS.3561.
- proton + Nicotinamide adenine dinucleotide phosphate - reduced + 10-methyl-trans-undec-2-enoyl-ACP => Nicotinamide adenine dinucleotide phosphate + 10-methyl-undecanoyl-ACP in the cytosol. 10mtundec2eACP[c][e]:nad[c]P+ oxidoreductase (A-specific), encoded by g.25575.CDS.3561 or g.25575.CDS.1115 or g.25575.CDS.785.
- Nicotinamide adenine dinucleotide - reduced + proton + 10-methyl-trans-undec-2-enoyl-ACP => Nicotinamide adenine dinucleotide + 10-methyl-undecanoyl-ACP in the cytosol. 10-methyl-trans-undec-2-enoyl-ACPNAD+ oxidoreductase (A-specific), encoded by g.25575.CDS.172.
- Nicotinamide adenine dinucleotide - reduced + proton + trans-Dodec-2-enoyl-[acyl-carrier protein] => Nicotinamide adenine dinucleotide + Dodecanoyl-ACP (n-C12:0ACP) in the cytosol. enoyl-[acyl-carrier-protein] reductase (NADH) (n-C12:0) (EC 2.3.1.-), encoded by g.25575.CDS.172.
- proton + Nicotinamide adenine dinucleotide phosphate - reduced + trans-Dodec-2-enoyl-[acyl-carrier protein] => Nicotinamide adenine dinucleotide phosphate + Dodecanoyl-ACP (n-C12:0ACP) in the cytosol. enoyl-[acyl-carrier-protein] reductase (NADPH) (n-C12:0) (EC 2.3.1.86), encoded by g.25575.CDS.785 or g.25575.CDS.1115 or g.25575.CDS.3561.
- proton + Nicotinamide adenine dinucleotide phosphate - reduced + 12-methyl-trans-tridec-2-enoyl-ACP => Nicotinamide adenine dinucleotide phosphate + 12-methyl-tridecanoyl-ACP in the cytosol. 12mttritec2eACP[c][e]:nad[c]P+ oxidoreductase (A-specific), encoded by g.25575.CDS.1115 or g.25575.CDS.3561 or g.25575.CDS.785.
- Nicotinamide adenine dinucleotide - reduced + proton + 12-methyl-trans-tridec-2-enoyl-ACP => Nicotinamide adenine dinucleotide + 12-methyl-tridecanoyl-ACP in the cytosol. 12-methyl-trans-tridec-2-enoyl-ACPNAD+ oxidoreductase (A-specific), encoded by g.25575.CDS.172.
- Nicotinamide adenine dinucleotide - reduced + proton + trans-Tetradec-2-enoyl-[acyl-carrier protein] => Nicotinamide adenine dinucleotide + Myristoyl-ACP (n-C14:0ACP) in the cytosol. enoyl-[acyl-carrier-protein] reductase (NADH) (n-C14:0) (EC 2.3.1.-), encoded by g.25575.CDS.172.
- proton + Nicotinamide adenine dinucleotide phosphate - reduced + trans-Tetradec-2-enoyl-[acyl-carrier protein] => Nicotinamide adenine dinucleotide phosphate + Myristoyl-ACP (n-C14:0ACP) in the cytosol. enoyl-[acyl-carrier-protein] reductase (NADPH) (n-C14:0) (EC 2.3.1.86), encoded by g.25575.CDS.785 or g.25575.CDS.3561 or g.25575.CDS.1115.
- proton + Nicotinamide adenine dinucleotide phosphate - reduced + 14-methyl-trans-pentadec-2-enoyl-ACP => Nicotinamide adenine dinucleotide phosphate + 14-methyl-pentadecanoyl-ACP in the cytosol. 14mtpentdec2eACP[c][e]:nad[c]P+ oxidoreductase (A-specific), encoded by g.25575.CDS.1115 or g.25575.CDS.3561 or g.25575.CDS.785.
- Nicotinamide adenine dinucleotide - reduced + proton + 14-methyl-trans-pentadec-2-enoyl-ACP => Nicotinamide adenine dinucleotide + 14-methyl-pentadecanoyl-ACP in the cytosol. 14-methyl-trans-pentadec-2-enoyl-ACPNAD+ oxidoreductase (A-specific), encoded by g.25575.CDS.172.
- Nicotinamide adenine dinucleotide - reduced + proton + trans-Hexadec-2-enoyl-[acyl-carrier protein] => Nicotinamide adenine dinucleotide + Palmitoyl-ACP (n-C16:0ACP) in the cytosol. enoyl-[acyl-carrier-protein] reductase (NADH) (n-C16:0) (EC 1.3.1.9), encoded by g.25575.CDS.172.
- proton + Nicotinamide adenine dinucleotide phosphate - reduced + trans-Hexadec-2-enoyl-[acyl-carrier protein] => Nicotinamide adenine dinucleotide phosphate + Palmitoyl-ACP (n-C16:0ACP) in the cytosol. enoyl-[acyl-carrier-protein] reductase (NADPH) (n-C16:0) (EC 1.3.1.10), encoded by g.25575.CDS.3561 or g.25575.CDS.1115 or g.25575.CDS.785.
- Nicotinamide adenine dinucleotide - reduced + proton + trans-octadec-2-enoyl-[acyl-carrier protein] => Nicotinamide adenine dinucleotide + Octadecanoyl-ACP (n-C18:0ACP) in the cytosol. enoyl-[acyl-carrier-protein] reductase (NADH) (n-C18:0) (EC 1.3.1.9), encoded by g.25575.CDS.172.
- proton + Nicotinamide adenine dinucleotide phosphate - reduced + trans-octadec-2-enoyl-[acyl-carrier protein] => Nicotinamide adenine dinucleotide phosphate + Octadecanoyl-ACP (n-C18:0ACP) in the cytosol. enoyl-[acyl-carrier-protein] reductase (NADPH) (n-C18:0) (EC 1.3.1.10), encoded by g.25575.CDS.785 or g.25575.CDS.1115 or g.25575.CDS.3561.
- Nicotinamide adenine dinucleotide - reduced + proton + But-2-enoyl-[acyl-carrier protein] => Nicotinamide adenine dinucleotide + Butyryl-ACP (n-C4:0ACP) in the cytosol. enoyl-[acyl-carrier-protein] reductase (NADH) (n-C4:0) (EC 2.3.1.-), encoded by g.25575.CDS.172.
- proton + Nicotinamide adenine dinucleotide phosphate - reduced + But-2-enoyl-[acyl-carrier protein] => Nicotinamide adenine dinucleotide phosphate + Butyryl-ACP (n-C4:0ACP) in the cytosol. enoyl-[acyl-carrier-protein] reductase (NADPH) (n-C4:0) (EC 2.3.1.86), encoded by g.25575.CDS.785 or g.25575.CDS.1115 or g.25575.CDS.3561.
- proton + Nicotinamide adenine dinucleotide phosphate - reduced + 4-methyl-trans-pent-2-enoyl-ACP => Nicotinamide adenine dinucleotide phosphate + 4-methyl-pentanoyl-ACP in the cytosol. 4mtpent2eACP[c][e]:nad[c]P+ oxidoreductase (A-specific), encoded by g.25575.CDS.785 or g.25575.CDS.3561 or g.25575.CDS.1115.
- Nicotinamide adenine dinucleotide - reduced + proton + 4-methyl-trans-pent-2-enoyl-ACP => Nicotinamide adenine dinucleotide + 4-methyl-pentanoyl-ACP in the cytosol. 4-methyl-trans-pent-2-enoyl-ACPNAD+ oxidoreductase (A-specific), encoded by g.25575.CDS.172.
- Nicotinamide adenine dinucleotide - reduced + proton + trans-Hex-2-enoyl-[acyl-carrier protein] => Nicotinamide adenine dinucleotide + Hexanoyl-ACP (n-C6:0ACP) in the cytosol. enoyl-[acyl-carrier-protein] reductase (NADH) (n-C6:0) (EC 2.3.1.-), encoded by g.25575.CDS.172.
- proton + Nicotinamide adenine dinucleotide phosphate - reduced + trans-Hex-2-enoyl-[acyl-carrier protein] => Nicotinamide adenine dinucleotide phosphate + Hexanoyl-ACP (n-C6:0ACP) in the cytosol. enoyl-[acyl-carrier-protein] reductase (NADPH) (n-C6:0) (EC 2.3.1.86), encoded by g.25575.CDS.3561 or g.25575.CDS.1115 or g.25575.CDS.785.
- proton + Nicotinamide adenine dinucleotide phosphate - reduced + 6-methyl-trans-hept-2-enoyl-ACP => Nicotinamide adenine dinucleotide phosphate + 6-methyl-heptanoyl-ACP in the cytosol. 6mthept2eACP[c][e]:nad[c]P+ oxidoreductase (A-specific), encoded by g.25575.CDS.3561 or g.25575.CDS.1115 or g.25575.CDS.785.
- Nicotinamide adenine dinucleotide - reduced + proton + 6-methyl-trans-hept-2-enoyl-ACP => Nicotinamide adenine dinucleotide + 6-methyl-heptanoyl-ACP in the cytosol. 6-methyl-trans-hept-2-enoyl-ACPNAD+ oxidoreductase (A-specific), encoded by g.25575.CDS.172.
- Nicotinamide adenine dinucleotide - reduced + proton + trans-Oct-2-enoyl-[acyl-carrier protein] => Nicotinamide adenine dinucleotide + Octanoyl-ACP (n-C8:0ACP) in the cytosol. enoyl-[acyl-carrier-protein] reductase (NADH) (n-C8:0) (EC 2.3.1.-), encoded by g.25575.CDS.172.
- proton + Nicotinamide adenine dinucleotide phosphate - reduced + trans-Oct-2-enoyl-[acyl-carrier protein] => Nicotinamide adenine dinucleotide phosphate + Octanoyl-ACP (n-C8:0ACP) in the cytosol. enoyl-[acyl-carrier-protein] reductase (NADPH) (n-C8:0) (EC 2.3.1.86), encoded by g.25575.CDS.785 or g.25575.CDS.3561 or g.25575.CDS.1115.
- proton + Nicotinamide adenine dinucleotide phosphate - reduced + 8-methyl-trans-non-2-enoyl-ACP => Nicotinamide adenine dinucleotide phosphate + 8-methyl-nonanoyl-ACP in the cytosol. 8mtnon2eACP[c][e]:nad[c]P+ oxidoreductase (A-specific), encoded by g.25575.CDS.785 or g.25575.CDS.3561 or g.25575.CDS.1115.
- Nicotinamide adenine dinucleotide - reduced + proton + 8-methyl-trans-non-2-enoyl-ACP => Nicotinamide adenine dinucleotide + 8-methyl-nonanoyl-ACP in the cytosol. 8-methyl-trans-non-2-enoyl-ACPNAD+ oxidoreductase (A-specific), encoded by g.25575.CDS.172.
- Water + 2-Methylprop-2-enoyl-CoA => (S)-3-Hydroxyisobutyryl-CoA in the cytosol. 3-hydroxyacyl-CoA dehydratase (3-hydroxyisobutyryl-CoA) (EC 4.2.1.17), encoded by g.25575.CDS.5234 or (g.25575.CDS.1179 or g.25575.CDS.5737 or g.25575.CDS.1727 or g.25575.CDS.426 or g.25575.CDS.636 or g.25575.CDS.3788 or g.25575.CDS.5115 or g.25575.CDS.850 or g.25575.CDS.122 or g.25575.CDS.1912 or g.25575.CDS.5943 or g.25575.CDS.1938 or g.25575.CDS.3398 or g.25575.CDS.4200 or g.25575.CDS.1670 or g.25575.CDS.1233 or g.25575.CDS.5389 or g.25575.CDS.1524 or g.25575.CDS.2293 or g.25575.CDS.4259 or g.25575.CDS.6024 or g.25575.CDS.146 or g.25575.CDS.92 or g.25575.CDS.4751 or g.25575.CDS.1492 or g.25575.CDS.803 or g.25575.CDS.4035 or g.25575.CDS.90 or g.25575.CDS.1811 or g.25575.CDS.1261 or g.25575.CDS.3936 or g.25575.CDS.5725 or g.25575.CDS.5819 or g.25575.CDS.3597 or g.25575.CDS.343 or g.25575.CDS.1488 or g.25575.CDS.3340).
- Water + 2-methylcrotonoyl-CoA(4-) <=> (2S,3S)-3-hydroxy-2-methylbutanoyl-CoA(4-) in the cytosol. 2-Methylprop-2-enoyl-CoA (2-Methylbut-2-enoyl-CoA), encoded by (g.25575.CDS.636 or g.25575.CDS.5115 or g.25575.CDS.3788 or g.25575.CDS.1727 or g.25575.CDS.426 or g.25575.CDS.1179 or g.25575.CDS.5737 or g.25575.CDS.3398 or g.25575.CDS.4200 or g.25575.CDS.1938 or g.25575.CDS.1912 or g.25575.CDS.5943 or g.25575.CDS.122 or g.25575.CDS.850 or g.25575.CDS.4751 or g.25575.CDS.4035 or g.25575.CDS.803 or g.25575.CDS.1492 or g.25575.CDS.92 or g.25575.CDS.2293 or g.25575.CDS.4259 or g.25575.CDS.146 or g.25575.CDS.6024 or g.25575.CDS.1233 or g.25575.CDS.1524 or g.25575.CDS.5389 or g.25575.CDS.1670 or g.25575.CDS.3340 or g.25575.CDS.1488 or g.25575.CDS.3597 or g.25575.CDS.343 or g.25575.CDS.5725 or g.25575.CDS.5819 or g.25575.CDS.3936 or g.25575.CDS.1261 or g.25575.CDS.1811 or g.25575.CDS.90) or g.25575.CDS.5132.
- Nicotinamide adenine dinucleotide + (2S,3S)-3-hydroxy-2-methylbutanoyl-CoA(4-) <=> Nicotinamide adenine dinucleotide - reduced + proton + 2-methylacetoacetyl-CoA(4-) in the cytosol. 3-hydroxyacyl-CoA dehydrogenase (2-Methylacetoacetyl-CoA) (EC 1.1.1.178, 1.1.1.35), encoded by ((g.25575.CDS.1033 or g.25575.CDS.3488 or g.25575.CDS.156 or g.25575.CDS.4343 or g.25575.CDS.5132) and g.25575.CDS.5132) or (g.25575.CDS.1033 or g.25575.CDS.3488 or g.25575.CDS.156 or g.25575.CDS.5132 or g.25575.CDS.4343).
- Nicotinamide adenine dinucleotide - reduced + proton + Acetoacetyl-CoA <=> Nicotinamide adenine dinucleotide + (S)-3-hydroxybutanoyl-CoA(4-) in the cytosol. 3-hydroxyacyl-CoA dehydrogenase (acetoacetyl-CoA) (EC 1.1.1.35), encoded by (g.25575.CDS.5132 and (g.25575.CDS.3488 or g.25575.CDS.1033 or g.25575.CDS.4343 or g.25575.CDS.5132 or g.25575.CDS.156)) or (g.25575.CDS.5132 or g.25575.CDS.4343 or g.25575.CDS.156 or g.25575.CDS.3488 or g.25575.CDS.1033).
- (S)-3-hydroxybutanoyl-CoA(4-) <=> Water + crotonoyl-CoA(4-) in the cytosol. 3-hydroxyacyl-CoA dehydratase (3-hydroxybutanoyl-CoA) (EC 4.2.1.150, 4.2.1.17, 4.2.1.55), encoded by g.25575.CDS.1811 or g.25575.CDS.1261 or g.25575.CDS.90 or g.25575.CDS.5819 or g.25575.CDS.5725 or g.25575.CDS.3936 or g.25575.CDS.343 or g.25575.CDS.3597 or g.25575.CDS.3340 or g.25575.CDS.1488 or g.25575.CDS.1670 or g.25575.CDS.5389 or g.25575.CDS.1524 or g.25575.CDS.1233 or g.25575.CDS.146 or g.25575.CDS.6024 or g.25575.CDS.2293 or g.25575.CDS.4259 or g.25575.CDS.803 or g.25575.CDS.1492 or g.25575.CDS.4035 or g.25575.CDS.4751 or g.25575.CDS.92 or g.25575.CDS.850 or g.25575.CDS.122 or g.25575.CDS.5943 or g.25575.CDS.1912 or g.25575.CDS.3398 or g.25575.CDS.4200 or g.25575.CDS.1938 or g.25575.CDS.426 or g.25575.CDS.1727 or g.25575.CDS.5737 or g.25575.CDS.1179 or g.25575.CDS.5115 or g.25575.CDS.3788 or g.25575.CDS.636.
- Nicotinamide adenine dinucleotide - reduced + proton + 3-Oxohexanoyl-CoA <=> Nicotinamide adenine dinucleotide + (S)-3-Hydroxyhexanoyl-CoA in the cytosol. 3-hydroxyacyl-CoA dehydrogenase (3-oxohexanoyl-CoA) (EC 1.1.1.211, 1.1.1.35), encoded by (g.25575.CDS.5132 and (g.25575.CDS.3488 or g.25575.CDS.1033 or g.25575.CDS.5132 or g.25575.CDS.4343 or g.25575.CDS.156)) or (g.25575.CDS.5132 or g.25575.CDS.4343 or g.25575.CDS.156 or g.25575.CDS.3488 or g.25575.CDS.1033).
- (S)-3-Hydroxyhexanoyl-CoA <=> Water + trans-Hex-2-enoyl-CoA in the cytosol. 3-hydroxyacyl-CoA dehydratase (3-hydroxyhexanoyl-CoA) (EC 4.2.1.17, 4.2.1.74), encoded by unknown gene.
- Nicotinamide adenine dinucleotide - reduced + proton + 3-Oxooctanoyl-CoA <=> Nicotinamide adenine dinucleotide + (S)-3-Hydroxyoctanoyl-CoA in the cytosol. 3-hydroxyacyl-CoA dehydrogenase (3-oxooctanoyl-CoA) (EC 1.1.1.211, 1.1.1.35), encoded by ((g.25575.CDS.5132 or g.25575.CDS.4343 or g.25575.CDS.156 or g.25575.CDS.3488 or g.25575.CDS.1033) and g.25575.CDS.5132) or (g.25575.CDS.4343 or g.25575.CDS.5132 or g.25575.CDS.156 or g.25575.CDS.3488 or g.25575.CDS.1033).
- (S)-3-Hydroxyoctanoyl-CoA <=> Water + trans-Oct-2-enoyl-CoA in the cytosol. 3-hydroxyacyl-CoA dehydratase (3-hydroxyoctanoyl-CoA) (EC 4.2.1.17, 4.2.1.74), encoded by g.25575.CDS.92 or g.25575.CDS.4751 or g.25575.CDS.803 or g.25575.CDS.1492 or g.25575.CDS.4035 or g.25575.CDS.4259 or g.25575.CDS.2293 or g.25575.CDS.6024 or g.25575.CDS.146 or g.25575.CDS.1233 or g.25575.CDS.5389 or g.25575.CDS.1524 or g.25575.CDS.1670 or g.25575.CDS.1488 or g.25575.CDS.3340 or g.25575.CDS.3597 or g.25575.CDS.343 or g.25575.CDS.3936 or g.25575.CDS.5725 or g.25575.CDS.5819 or g.25575.CDS.90 or g.25575.CDS.1261 or g.25575.CDS.1811 or g.25575.CDS.5115 or g.25575.CDS.3788 or g.25575.CDS.636 or g.25575.CDS.1179 or g.25575.CDS.5737 or g.25575.CDS.1727 or g.25575.CDS.426 or g.25575.CDS.1938 or g.25575.CDS.3398 or g.25575.CDS.4200 or g.25575.CDS.1912 or g.25575.CDS.5943 or g.25575.CDS.122 or g.25575.CDS.850.
- Nicotinamide adenine dinucleotide - reduced + proton + trans-Oct-2-enoyl-CoA => Nicotinamide adenine dinucleotide + Octanoyl-CoA (n-C8:0CoA) in the cytosol. acyl-CoA dehydrogenase (octanoyl-CoA), reversed, encoded by g.25575.CDS.4697 or g.25575.CDS.5124 or g.25575.CDS.1660 or g.25575.CDS.5252 or g.25575.CDS.3490 or g.25575.CDS.5438 or g.25575.CDS.1916 or g.25575.CDS.3397 or g.25575.CDS.1079.
- Nicotinamide adenine dinucleotide - reduced + proton + 3-Oxodecanoyl-CoA <=> Nicotinamide adenine dinucleotide + (S)-3-Hydroxydecanoyl-CoA in the cytosol. 3-hydroxyacyl-CoA dehydrogenase (3-oxodecanoyl-CoA) (EC 1.1.1.211, 1.1.1.35), encoded by (g.25575.CDS.5132 and (g.25575.CDS.4343 or g.25575.CDS.5132 or g.25575.CDS.156 or g.25575.CDS.3488 or g.25575.CDS.1033)) or (g.25575.CDS.3488 or g.25575.CDS.1033 or g.25575.CDS.5132 or g.25575.CDS.4343 or g.25575.CDS.156).
- (S)-3-Hydroxydecanoyl-CoA <=> Water + trans-Dec-2-enoyl-CoA in the cytosol. 3-hydroxyacyl-CoA dehydratase (3-hydroxydecanoyl-CoA) (EC 4.2.1.17, 4.2.1.74), encoded by g.25575.CDS.3936 or g.25575.CDS.5725 or g.25575.CDS.5819 or g.25575.CDS.90 or g.25575.CDS.1261 or g.25575.CDS.1811 or g.25575.CDS.1488 or g.25575.CDS.3340 or g.25575.CDS.3597 or g.25575.CDS.343 or g.25575.CDS.1233 or g.25575.CDS.1524 or g.25575.CDS.5389 or g.25575.CDS.1670 or g.25575.CDS.92 or g.25575.CDS.4751 or g.25575.CDS.803 or g.25575.CDS.1492 or g.25575.CDS.4035 or g.25575.CDS.2293 or g.25575.CDS.4259 or g.25575.CDS.6024 or g.25575.CDS.146 or g.25575.CDS.1912 or g.25575.CDS.5943 or g.25575.CDS.122 or g.25575.CDS.850 or g.25575.CDS.1938 or g.25575.CDS.4200 or g.25575.CDS.3398 or g.25575.CDS.3788 or g.25575.CDS.636 or g.25575.CDS.5115 or g.25575.CDS.1179 or g.25575.CDS.5737 or g.25575.CDS.1727 or g.25575.CDS.426.
- Nicotinamide adenine dinucleotide - reduced + proton + trans-Dec-2-enoyl-CoA => Nicotinamide adenine dinucleotide + Decanoyl-CoA (n-C10:0CoA) in the cytosol. acyl-CoA dehydrogenase (decanoyl-CoA), reversed, encoded by g.25575.CDS.5252 or g.25575.CDS.1660 or g.25575.CDS.4697 or g.25575.CDS.5124 or g.25575.CDS.1079 or g.25575.CDS.5438 or g.25575.CDS.1916 or g.25575.CDS.3397 or g.25575.CDS.3490.
- Nicotinamide adenine dinucleotide - reduced + proton + 3-Oxododecanoyl-CoA <=> Nicotinamide adenine dinucleotide + (S)-3-Hydroxydodecanoyl-CoA in the cytosol. 3-hydroxyacyl-CoA dehydrogenase (3-oxododecanoyl-CoA) (EC 1.1.1.211, 1.1.1.35), encoded by ((g.25575.CDS.3488 or g.25575.CDS.1033 or g.25575.CDS.5132 or g.25575.CDS.4343 or g.25575.CDS.156) and g.25575.CDS.5132) or (g.25575.CDS.1033 or g.25575.CDS.3488 or g.25575.CDS.156 or g.25575.CDS.5132 or g.25575.CDS.4343).
- (S)-3-Hydroxydodecanoyl-CoA <=> Water + trans-Dodec-2-enoyl-CoA in the cytosol. 3-hydroxyacyl-CoA dehydratase (3-hydroxydodecanoyl-CoA) (EC 4.2.1.17, 4.2.1.74), encoded by g.25575.CDS.3398 or g.25575.CDS.4200 or g.25575.CDS.1938 or g.25575.CDS.850 or g.25575.CDS.122 or g.25575.CDS.1912 or g.25575.CDS.5943 or g.25575.CDS.1727 or g.25575.CDS.426 or g.25575.CDS.1179 or g.25575.CDS.5737 or g.25575.CDS.3788 or g.25575.CDS.636 or g.25575.CDS.5115 or g.25575.CDS.3597 or g.25575.CDS.343 or g.25575.CDS.3340 or g.25575.CDS.1488 or g.25575.CDS.1811 or g.25575.CDS.1261 or g.25575.CDS.90 or g.25575.CDS.5725 or g.25575.CDS.5819 or g.25575.CDS.3936 or g.25575.CDS.2293 or g.25575.CDS.4259 or g.25575.CDS.6024 or g.25575.CDS.146 or g.25575.CDS.4751 or g.25575.CDS.4035 or g.25575.CDS.803 or g.25575.CDS.1492 or g.25575.CDS.92 or g.25575.CDS.1670 or g.25575.CDS.1233 or g.25575.CDS.5389 or g.25575.CDS.1524.
- Nicotinamide adenine dinucleotide - reduced + proton + trans-Dodec-2-enoyl-CoA => Nicotinamide adenine dinucleotide + Dodecanoyl-CoA (n-C12:0CoA) in the cytosol. acyl-CoA dehydrogenase (dodecanoyl-CoA), reversed, encoded by g.25575.CDS.5124 or g.25575.CDS.4697 or g.25575.CDS.1660 or g.25575.CDS.5252 or g.25575.CDS.3490 or g.25575.CDS.5438 or g.25575.CDS.3397 or g.25575.CDS.1916 or g.25575.CDS.1079.
- Nicotinamide adenine dinucleotide - reduced + proton + 3-Oxotetradecanoyl-CoA <=> Nicotinamide adenine dinucleotide + (S)-3-Hydroxytetradecanoyl-CoA in the cytosol. 3-hydroxyacyl-CoA dehydrogenase (3-oxotetradecanoyl-CoA) (EC 1.1.1.211, 1.1.1.35), encoded by ((g.25575.CDS.1033 or g.25575.CDS.3488 or g.25575.CDS.156 or g.25575.CDS.4343 or g.25575.CDS.5132) and g.25575.CDS.5132) or (g.25575.CDS.5132 or g.25575.CDS.4343 or g.25575.CDS.156 or g.25575.CDS.3488 or g.25575.CDS.1033).
- (S)-3-Hydroxytetradecanoyl-CoA <=> Water + trans-Tetradec-2-enoyl-CoA in the cytosol. 3-hydroxyacyl-CoA dehydratase (3-hydroxytetradecanoyl-CoA) (EC 4.2.1.17, 4.2.1.74), encoded by g.25575.CDS.1524 or g.25575.CDS.5389 or g.25575.CDS.1233 or g.25575.CDS.1670 or g.25575.CDS.92 or g.25575.CDS.1492 or g.25575.CDS.803 or g.25575.CDS.4035 or g.25575.CDS.4751 or g.25575.CDS.6024 or g.25575.CDS.146 or g.25575.CDS.2293 or g.25575.CDS.4259 or g.25575.CDS.3936 or g.25575.CDS.5819 or g.25575.CDS.5725 or g.25575.CDS.90 or g.25575.CDS.1811 or g.25575.CDS.1261 or g.25575.CDS.1488 or g.25575.CDS.3340 or g.25575.CDS.343 or g.25575.CDS.3597 or g.25575.CDS.636 or g.25575.CDS.3788 or g.25575.CDS.5115 or g.25575.CDS.5737 or g.25575.CDS.1179 or g.25575.CDS.426 or g.25575.CDS.1727 or g.25575.CDS.5943 or g.25575.CDS.1912 or g.25575.CDS.122 or g.25575.CDS.850 or g.25575.CDS.1938 or g.25575.CDS.4200 or g.25575.CDS.3398.
- Nicotinamide adenine dinucleotide - reduced + proton + trans-Tetradec-2-enoyl-CoA => Nicotinamide adenine dinucleotide + Tetradecanoyl-CoA (n-C14:0CoA) in the cytosol. acyl-CoA dehydrogenase (tetradecanoyl-CoA), reversed, encoded by g.25575.CDS.1079 or g.25575.CDS.5438 or g.25575.CDS.3397 or g.25575.CDS.1916 or g.25575.CDS.3490 or g.25575.CDS.5252 or g.25575.CDS.1660 or g.25575.CDS.4697 or g.25575.CDS.5124.
- Nicotinamide adenine dinucleotide - reduced + proton + 3-oxopalmitoyl-CoA(4-) <=> Nicotinamide adenine dinucleotide + (S)-3-Hydroxyhexadecanoyl-CoA in the cytosol. 3-hydroxyacyl-CoA dehydrogenase (3-oxohexadecanoyl-CoA) (EC 1.1.1.211, 1.1.1.35), encoded by ((g.25575.CDS.156 or g.25575.CDS.4343 or g.25575.CDS.5132 or g.25575.CDS.1033 or g.25575.CDS.3488) and g.25575.CDS.5132) or (g.25575.CDS.156 or g.25575.CDS.4343 or g.25575.CDS.5132 or g.25575.CDS.1033 or g.25575.CDS.3488).
- (S)-3-Hydroxyhexadecanoyl-CoA <=> Water + trans-Hexadec-2-enoyl-CoA in the cytosol. 3-hydroxyacyl-CoA dehydratase (3-hydroxyhexadecanoyl-CoA) (EC 4.2.1.17, 4.2.1.74), encoded by g.25575.CDS.850 or g.25575.CDS.122 or g.25575.CDS.1912 or g.25575.CDS.5943 or g.25575.CDS.3398 or g.25575.CDS.4200 or g.25575.CDS.1938 or g.25575.CDS.1727 or g.25575.CDS.426 or g.25575.CDS.1179 or g.25575.CDS.5737 or g.25575.CDS.3788 or g.25575.CDS.636 or g.25575.CDS.5115 or g.25575.CDS.1811 or g.25575.CDS.1261 or g.25575.CDS.90 or g.25575.CDS.5725 or g.25575.CDS.5819 or g.25575.CDS.3936 or g.25575.CDS.3597 or g.25575.CDS.343 or g.25575.CDS.3340 or g.25575.CDS.1488 or g.25575.CDS.1670 or g.25575.CDS.1233 or g.25575.CDS.1524 or g.25575.CDS.5389 or g.25575.CDS.4259 or g.25575.CDS.2293 or g.25575.CDS.146 or g.25575.CDS.6024 or g.25575.CDS.4751 or g.25575.CDS.803 or g.25575.CDS.1492 or g.25575.CDS.4035 or g.25575.CDS.92.
- Nicotinamide adenine dinucleotide - reduced + proton + trans-Hexadec-2-enoyl-CoA => Nicotinamide adenine dinucleotide + Palmitoyl-CoA (n-C16:0CoA) in the cytosol. acyl-CoA dehydrogenase (hexadecanoyl-CoA), irreversible, encoded by g.25575.CDS.1079 or g.25575.CDS.5438 or g.25575.CDS.3397 or g.25575.CDS.1916 or g.25575.CDS.3490 or g.25575.CDS.5252 or g.25575.CDS.1660 or g.25575.CDS.4697 or g.25575.CDS.5124.
- Nicotinamide adenine dinucleotide + (3S)-3-Hydroxyadipyl-CoA => Nicotinamide adenine dinucleotide - reduced + proton + 3-Oxoadipyl-CoA in the cytosol. 3-hydroxyadipyl-CoA dehydrogenase (NADH) (EC 1.1.1.157, 1.1.1.35), encoded by (g.25575.CDS.5132 and (g.25575.CDS.1033 or g.25575.CDS.3488 or g.25575.CDS.156 or g.25575.CDS.5132 or g.25575.CDS.4343)) or (g.25575.CDS.4343 or g.25575.CDS.5132 or g.25575.CDS.156 or g.25575.CDS.3488 or g.25575.CDS.1033).

Subsystem: Fatty acid synthesis